One subsystem of Path2Models BMID000000142416, a genome-scale metabolic model of Listeria monocytogenes FSL R2-561: 11 reactions and 12 genes.
The model assigns no subsystems; reactions are grouped by the KEGG pathway of their KEGG reaction, so a group may be only a fragment of its pathway. Arrows are two-way because the pipeline did not curate directions.

- ATP + 5-phosphoribosyl diphosphate <=> diphosphate(3-) + 1-(5-phospho-D-ribosyl)-ATP in the intracellular. 1-(5-phospho-D-ribosyl)-ATP:diphosphate phospho-alpha-D-ribosyl-transferase (EC 2.4.2.17), encoded by LMKG_01325 or LMKG_01326.
- H(+) + diphosphate(3-) + 1-(5-phosphoribosyl)-5'-AMP <=> 1-(5-phospho-D-ribosyl)-ATP + H2O in the intracellular. Phosphoribosyl-ATP pyrophosphohydrolase (EC 3.6.1.31), encoded by LMKG_01333.
- 3-(imidazol-4-yl)-2-oxopropyl phosphate(2-) + L-glutamate <=> L-histidinol phosphate(1-) + 2-oxoglutarate in the intracellular. 5-Amino-2-oxopentanoate:2-oxoglutarate aminotransferase (EC 2.6.1.9), encoded by LMKG_00409.
- L-histidinol(1+) + phosphate <=> L-histidinol phosphate(1-) + H2O in the intracellular. L-Histidinol-phosphate phosphohydrolase (EC 3.1.3.15), encoded by LMKG_01324.
- 3-(imidazol-4-yl)-2-oxopropyl phosphate(2-) + H2O <=> D-erythro-1-(imidazol-4-yl)glycerol 3-phosphate(2-) in the intracellular. D-erythro-1-(Imidazol-4-yl)glycerol 3-phosphate hydro-lyase (EC 4.2.1.19), encoded by LMKG_01328.
- H(+) + D-erythro-1-(imidazol-4-yl)glycerol 3-phosphate(2-) + 5-amino-1-(5-phospho-D-ribosyl)imidazole-4-carboxamide(2-) + L-glutamate <=> 5-[(5-phospho-1-deoxy-D-ribulos-1-ylimino)methylamino]-1-(5-phospho-D-ribosyl)imidazole-4-carboxamide + L-glutamine zwitterion in the intracellular. R04558 (EC 2.4.2.-, 4.1.3.-), encoded by LMKG_01331 or LMKG_01329.
- 1-(5-phospho-D-ribosyl)-5-[(5-phospho-D-ribosylamino)methylideneamino]imidazole-4-carboxamide(4-) <=> 5-[(5-phospho-1-deoxy-D-ribulos-1-ylimino)methylamino]-1-(5-phospho-D-ribosyl)imidazole-4-carboxamide in the intracellular. N-(5'-Phospho-D-ribosylformimino)-5-amino-1- (5''-phospho-D-ribosyl)-4-imidazolecarboxamide ketol-isomerase (EC 5.3.1.16), encoded by LMKG_01330.
- 1-(5-phospho-D-ribosyl)-5-[(5-phospho-D-ribosylamino)methylideneamino]imidazole-4-carboxamide(4-) <=> 1-(5-phosphoribosyl)-5'-AMP + H2O in the intracellular. 1-(5-phospho-D-ribosyl)-AMP 1,6-hydrolase (EC 3.5.4.19), encoded by LMKG_01332.
- H(+) + S-adenosyl-L-homocysteine + N(pros)-methyl-L-histidine <=> L-histidine zwitterion + S-adenosyl-L-methionine in the intracellular. S-adenosyl-L-methionine:L-histidine N-methyltransferase (EC 2.1.1.-), encoded by LMKG_02652.
- H2O + L-histidinal + NAD(+) <=> 2 H(+) + NADH(2-) + L-histidine zwitterion in the intracellular. L-histidinal:NAD+ oxidoreductase (EC 1.1.1.23), encoded by LMKG_01327.
- H(+) + NADH(2-) + L-histidinal <=> L-histidinol(1+) + NAD(+) in the intracellular. L-Histidinol:NAD+ oxidoreductase (EC 1.1.1.23), encoded by LMKG_01327.

Subsystem: Histidine metabolism